Ruminococcus lactaris ATCC 29176 (cgj-tang/MAMBO_MCMC_run): Transport
Organism: [Ruminococcus] lactaris ATCC 29176
42 reactions and 54 genes.
The model file names no subsystems; reactions are grouped by the subsystem or pathway that their identifiers have in BiGG, VMH, KEGG or MetaCyc, so a group may be only a fragment of its pathway.

reaction | equation | compartment | EC | gene rule | PMID
ACGApts: N-Acetyl-D-glucosamine transport via PEP:Pyr PTS | N-acetyl-D-glucosamine [extracellular] + Phosphoenolpyruvate [cytosol] -> N-acetyl-D-glucosamine 6-phosphate(2-) [cytosol] + pyruvate [cytosol] | several | 2.7.1.69 | (0000000.0.peg.1439 [g25] and 0000000.0.peg.1545 [g26] and 0000000.0.peg.1817 [g27] and 0000000.0.peg.657 [g28] and 0000000.0.peg.658 [g29]) or (0000000.0.peg.1439 [g25] and 0000000.0.peg.1817 [g27]) | -
ADOCBLabc: Adenosylcobalamin transport via ABC system | Adenosylcobalamin [extracellular] + ATP [cytosol] + H2O [cytosol] -> Adenosylcobalamin [cytosol] + ADP [cytosol] + H+ [cytosol] + phosphate [cytosol] | several | - | 0000000.0.peg.420 [g50] and 0000000.0.peg.421 [g51] and 0000000.0.peg.422 [g52] | -
ARBabc: L-arabinose transport via ABC system | L-arabinose [extracellular] + ATP [cytosol] + H2O [cytosol] -> ADP [cytosol] + L-arabinose [cytosol] + H+ [cytosol] + phosphate [cytosol] | several | 3.6.3.17 | 0000000.0.peg.1154 [g85] or 0000000.0.peg.813 [g86] | -
CBL2abc: Cob(II)alamin transport via ABC system | ATP [cytosol] + Cob(II)alamin [extracellular] + H2O [cytosol] -> ADP [cytosol] + Cob(II)alamin [cytosol] + H+ [cytosol] + phosphate [cytosol] | several | - | 0000000.0.peg.420 [g50] and 0000000.0.peg.421 [g51] and 0000000.0.peg.422 [g52] | -
CD2abc1: cadmium transport out via ABC system | ATP [cytosol] + Cadmium [cytosol] + H2O [cytosol] -> ADP [cytosol] + Cadmium [extracellular] + H+ [cytosol] + phosphate [cytosol] | several | 3.6.3.3, 3.6.3.46 | 0000000.0.peg.1280 [g122] or 0000000.0.peg.1335 [g123] or 0000000.0.peg.157 [g124] | -
CRO4t3: chromate transport out via proton antiport | chromate [cytosol] + H+ [extracellular] <-> chromate [extracellular] + H+ [cytosol] | several | - | 0000000.0.peg.189 [g142] | -
FE2abc: iron (II) transport via ABC system | ATP [cytosol] + Fe2+ [extracellular] + H2O [cytosol] -> ADP [cytosol] + Fe2+ [cytosol] + H+ [cytosol] + phosphate [cytosol] | several | - | 0000000.0.peg.1274 [g208] or 0000000.0.peg.1684 [g209] | -
FE3abc: iron (III) transport via ABC system | ATP [cytosol] + Fe3+ [extracellular] + H2O [cytosol] -> ADP [cytosol] + Fe3+ [cytosol] + H+ [cytosol] + phosphate [cytosol] | several | 3.6.3.30 | - | -
FRUpts: D-fructose transport via PEP:Pyr PTS | D-Fructose [extracellular] + Phosphoenolpyruvate [cytosol] -> D-Fructose 1-phosphate [cytosol] + pyruvate [cytosol] | several | - | 0000000.0.peg.1439 [g25] and 0000000.0.peg.1545 [g26] and 0000000.0.peg.656 [g216] and 0000000.0.peg.657 [g28] and 0000000.0.peg.658 [g29] | -
GALabc: D-galactose transport via ABC system | ATP [cytosol] + D-Galactose [extracellular] + H2O [cytosol] -> ADP [cytosol] + D-Galactose [cytosol] + H+ [cytosol] + phosphate [cytosol] | several | 3.6.3.17 | 0000000.0.peg.353 [g235] and 0000000.0.peg.358 [g236] and 0000000.0.peg.359 [g237] | -
GLCabc: D-glucose transport via ABC system | ATP [cytosol] + D-glucose [extracellular] + H2O [cytosol] -> ADP [cytosol] + D-glucose [cytosol] + H+ [cytosol] + phosphate [cytosol] | several | 3.6.3.17 | 0000000.0.peg.1154 [g85] or 0000000.0.peg.813 [g86] | -
GLCpts: D-glucose transport via PEP:Pyr PTS | D-glucose [extracellular] + Phosphoenolpyruvate [cytosol] -> D-Glucose 6-phosphate [cytosol] + pyruvate [cytosol] | several | - | (0000000.0.peg.1439 [g25] and 0000000.0.peg.1545 [g26] and 0000000.0.peg.1816 [g247] and 0000000.0.peg.227 [g248] and 0000000.0.peg.657 [g28] and 0000000.0.peg.658 [g29]) or (0000000.0.peg.1439 [g25] and 0000000.0.peg.1816 [g247] and 0000000.0.peg.227 [g248]) or (0000000.0.peg.1439 [g25] and 0000000.0.peg.1816 [g247] and 0000000.0.peg.227 [g248] and 0000000.0.peg.657 [g28]) or (0000000.0.peg.1439 [g25] and 0000000.0.peg.227 [g248]) or (0000000.0.peg.1439 [g25] and 0000000.0.peg.227 [g248]) or (0000000.0.peg.1439 [g25] and 0000000.0.peg.227 [g248]) or (0000000.0.peg.1439 [g25] and 0000000.0.peg.227 [g248] and 0000000.0.peg.657 [g28]) or (0000000.0.peg.1816 [g247] and 0000000.0.peg.227 [g248]) or 0000000.0.peg.227 [g248] | -
GLNabc: L-glutamine transport via ABC system | ATP [cytosol] + L-glutamine [extracellular] + H2O [cytosol] -> ADP [cytosol] + L-glutamine [cytosol] + H+ [cytosol] + phosphate [cytosol] | several | 3.6.3.21 | 0000000.0.peg.2478 [g256] | -
GLUt2r: L-glutamate transport via proton symport, reversible | L-glutamate(1-) [extracellular] + H+ [extracellular] <-> L-glutamate(1-) [cytosol] + H+ [cytosol] | several | - | - | -
ILEabc: L-isoleucine transport via ABC system | ATP [cytosol] + H2O [cytosol] + L-isoleucine [extracellular] -> ADP [cytosol] + H+ [cytosol] + L-isoleucine [cytosol] + phosphate [cytosol] | several | - | (0000000.0.peg.752 [g300] and 0000000.0.peg.753 [g301] and 0000000.0.peg.754 [g302] and 0000000.0.peg.755 [g303]) or 0000000.0.peg.767 [g304] | -
LCTSabc: lactose transport via ABC system (import) | ATP [cytosol] + H2O [cytosol] + Lactose [extracellular] -> ADP [cytosol] + H+ [cytosol] + Lactose [cytosol] + phosphate [cytosol] | several | - | - | -
LEUabc: L-leucine transport via ABC system | ATP [cytosol] + H2O [cytosol] + L-leucine [extracellular] -> ADP [cytosol] + H+ [cytosol] + L-leucine [cytosol] + phosphate [cytosol] | several | - | (0000000.0.peg.752 [g300] and 0000000.0.peg.753 [g301] and 0000000.0.peg.754 [g302] and 0000000.0.peg.755 [g303]) or 0000000.0.peg.767 [g304] | -
MALTHXabc: maltohexaose transport via ABC system | ATP [cytosol] + H2O [cytosol] + Maltohexaose [extracellular] -> ADP [cytosol] + H+ [cytosol] + Maltohexaose [cytosol] + phosphate [cytosol] | several | - | 0000000.0.peg.1154 [g85] | -
MALTTRabc: Maltotriose transport via ABC system | ATP [cytosol] + H2O [cytosol] + maltotriose [extracellular] -> ADP [cytosol] + H+ [cytosol] + maltotriose [cytosol] + phosphate [cytosol] | several | 3.6.3 | 0000000.0.peg.1154 [g85] | -
MALTabc: maltose transport via ABC system | ATP [cytosol] + H2O [cytosol] + Maltose [extracellular] -> ADP [cytosol] + H+ [cytosol] + Maltose [cytosol] + phosphate [cytosol] | several | 3.6.3.19 | 0000000.0.peg.1154 [g85] or 0000000.0.peg.1154 [g85] or 0000000.0.peg.813 [g86] | -
MANpts: D-mannose transport via PEP:Pyr PTS | D-Mannose [extracellular] + Phosphoenolpyruvate [cytosol] -> D-Mannose 6-phosphate [cytosol] + pyruvate [cytosol] | several | - | (0000000.0.peg.1439 [g25] and 0000000.0.peg.1545 [g26] and 0000000.0.peg.200 [g330] and 0000000.0.peg.201 [g331] and 0000000.0.peg.202 [g332] and 0000000.0.peg.203 [g333] and 0000000.0.peg.2351 [g334] and 0000000.0.peg.657 [g28] and 0000000.0.peg.658 [g29]) or (0000000.0.peg.1439 [g25] and 0000000.0.peg.201 [g331] and 0000000.0.peg.202 [g332] and 0000000.0.peg.203 [g333]) or (0000000.0.peg.1439 [g25] and 0000000.0.peg.201 [g331] and 0000000.0.peg.202 [g332] and 0000000.0.peg.203 [g333] and 0000000.0.peg.657 [g28]) | -
METDabc: D-methionine transport via ABC system | ATP [cytosol] + H2O [cytosol] + D-Methionine [extracellular] -> ADP [cytosol] + H+ [cytosol] + D-Methionine [cytosol] + phosphate [cytosol] | several | - | 0000000.0.peg.1658 [g341] and 0000000.0.peg.1659 [g342] | -
METSOX1abc: L-methionine S-oxide transport via ABC system | ATP [cytosol] + H2O [cytosol] + L-Methionine Sulfoxide [extracellular] -> ADP [cytosol] + H+ [cytosol] + L-Methionine Sulfoxide [cytosol] + phosphate [cytosol] | several | - | 0000000.0.peg.1658 [g341] and 0000000.0.peg.1659 [g342] | -
METSOX2abc: L-methionine R-oxide transport via ABC system | ATP [cytosol] + H2O [cytosol] + L-methionine-R-sulfoxide [extracellular] -> ADP [cytosol] + H+ [cytosol] + L-methionine-R-sulfoxide [cytosol] + phosphate [cytosol] | several | - | 0000000.0.peg.1658 [g341] and 0000000.0.peg.1659 [g342] | -
METabc: L-methionine transport via ABC system | ATP [cytosol] + H2O [cytosol] + L-methionine [extracellular] -> ADP [cytosol] + H+ [cytosol] + L-methionine [cytosol] + phosphate [cytosol] | several | - | 0000000.0.peg.1658 [g341] and 0000000.0.peg.1659 [g342] | -
MNabc: manganese transport via ABC system | ATP [cytosol] + H2O [cytosol] + Mn2+ [extracellular] -> ADP [cytosol] + H+ [cytosol] + Mn2+ [cytosol] + phosphate [cytosol] | several | 3.6.3.35 | - | -
PIabc: phosphate transport via ABC system | ATP [cytosol] + H2O [cytosol] + phosphate [extracellular] -> ADP [cytosol] + H+ [cytosol] + 2 phosphate [cytosol] | several | 3.6.3.27 | 0000000.0.peg.262 [g398] and 0000000.0.peg.263 [g399] and 0000000.0.peg.264 [g400] and 0000000.0.peg.265 [g401] | -
PIt7: phosphate transport in/out via three Na+ symporter | 3 Sodium [extracellular] + phosphate [extracellular] <-> 3 Sodium [cytosol] + phosphate [cytosol] | several | - | 0000000.0.peg.2114 [g402] or 0000000.0.peg.2298 [g403] | -
PTRCabc: Putrescine-ABC transport | ATP [cytosol] + H2O [cytosol] + Putrescine [extracellular] -> ADP [cytosol] + H+ [cytosol] + phosphate [cytosol] + Putrescine [cytosol] | several | 3.6.3.31 | 0000000.0.peg.1031 [g434] and 0000000.0.peg.1032 [g435] and 0000000.0.peg.1033 [g436] | -
RIBabc: D-ribose transport via ABC system | ATP [cytosol] + H2O [cytosol] + D-ribose [extracellular] -> ADP [cytosol] + H+ [cytosol] + phosphate [cytosol] + D-ribose [cytosol] | several | 3.6.3.17 | 0000000.0.peg.732 [g189] | -
SERt2r: L-serine reversible transport via proton symport | H+ [extracellular] + L-serine [extracellular] <-> H+ [cytosol] + L-serine [cytosol] | several | - | - | -
SO4t2: sulfate transport in via proton symport | H+ [extracellular] + sulfate [extracellular] <-> H+ [cytosol] + sulfate [cytosol] | several | - | 0000000.0.peg.1561 [g457] or 0000000.0.peg.1567 [g458] | -
SPMDabc: spermidine transport via ABC system | ATP [cytosol] + H2O [cytosol] + Spermidine [extracellular] -> ADP [cytosol] + H+ [cytosol] + phosphate [cytosol] + Spermidine [cytosol] | several | 3.6.3.31 | 0000000.0.peg.1031 [g434] and 0000000.0.peg.1032 [g435] and 0000000.0.peg.1033 [g436] | -
THRt2r: L-threonine reversible transport via proton symport | H+ [extracellular] + L-threonine [extracellular] <-> H+ [cytosol] + L-threonine [cytosol] | several | - | - | -
URAt2: uracil transport in via proton symport | H+ [extracellular] + uracil [extracellular] -> H+ [cytosol] + uracil [cytosol] | several | - | 0000000.0.peg.1066 [g507] | -
VALabc: L-valine transport via ABC system | ATP [cytosol] + H2O [cytosol] + L-valine [extracellular] -> ADP [cytosol] + H+ [cytosol] + phosphate [cytosol] + L-valine [cytosol] | several | - | (0000000.0.peg.752 [g300] and 0000000.0.peg.753 [g301] and 0000000.0.peg.754 [g302] and 0000000.0.peg.755 [g303]) or 0000000.0.peg.767 [g304] | -
XANt2: xanthine transport in via proton symport | H+ [extracellular] + Xanthine [extracellular] -> H+ [cytosol] + Xanthine [cytosol] | several | - | 0000000.0.peg.821 [g509] | -
ZNabc: zinc transport via ABC system | ATP [cytosol] + H2O [cytosol] + Zinc [extracellular] -> ADP [cytosol] + H+ [cytosol] + phosphate [cytosol] + Zinc [cytosol] | several | 3.6.3.5 | 0000000.0.peg.2324 [g522] and 0000000.0.peg.2325 [g523] and 0000000.0.peg.2326 [g524] | -
Cuabc: Copper transport via ABC system | ATP [cytosol] + Cu2+ [extracellular] + H2O [cytosol] -> ADP [cytosol] + Cu2+ [cytosol] + H+ [cytosol] + phosphate [cytosol] | several | 3.6.3.4 | 0000000.0.peg.1280 [g122] or 0000000.0.peg.1335 [g123] or 0000000.0.peg.157 [g124] | -
Cut1: Copper export via ATPase | ATP [cytosol] + Cu2+ [cytosol] + H2O [cytosol] -> ADP [cytosol] + Cu2+ [extracellular] + H+ [cytosol] + phosphate [cytosol] | several | 3.6.3, 3.6.3.4 | 0000000.0.peg.1280 [g122] or 0000000.0.peg.1335 [g123] or 0000000.0.peg.157 [g124] | -
MG2abc: magnesium transport via ABC system | ATP [cytosol] + H2O [cytosol] + magnesium [extracellular] -> ADP [cytosol] + H+ [cytosol] + magnesium [cytosol] + phosphate [cytosol] | several | 3.6.3.2 | - | -
MGt5: magnesium transport in/out via permease (no H+) | magnesium [cytosol] <-> magnesium [extracellular] | several | - | 0000000.0.peg.1927 [g346] and 0000000.0.peg.2332 [g347] | -

Genes: 0000000.0.peg.1439, 0000000.0.peg.1545, 0000000.0.peg.1817, 0000000.0.peg.657, 0000000.0.peg.658, 0000000.0.peg.420, 0000000.0.peg.421, 0000000.0.peg.422, 0000000.0.peg.1154, 0000000.0.peg.813, 0000000.0.peg.1280, 0000000.0.peg.1335, 0000000.0.peg.157, 0000000.0.peg.189, 0000000.0.peg.1274, 0000000.0.peg.1684, 0000000.0.peg.656, 0000000.0.peg.353, 0000000.0.peg.358, 0000000.0.peg.359, 0000000.0.peg.1816, 0000000.0.peg.227, 0000000.0.peg.2478, 0000000.0.peg.752, 0000000.0.peg.753, 0000000.0.peg.754, 0000000.0.peg.755, 0000000.0.peg.767, 0000000.0.peg.200, 0000000.0.peg.201, 0000000.0.peg.202, 0000000.0.peg.203, 0000000.0.peg.2351, 0000000.0.peg.1658, 0000000.0.peg.1659, 0000000.0.peg.1927, 0000000.0.peg.2332, 0000000.0.peg.262, 0000000.0.peg.263, 0000000.0.peg.264, 0000000.0.peg.265, 0000000.0.peg.2114, 0000000.0.peg.2298, 0000000.0.peg.1031, 0000000.0.peg.1032, 0000000.0.peg.1033, 0000000.0.peg.732, 0000000.0.peg.1561, 0000000.0.peg.1567, 0000000.0.peg.1066, 0000000.0.peg.821, 0000000.0.peg.2324, 0000000.0.peg.2325, 0000000.0.peg.2326